Selenocompound metabolism - Chlamydia muridarum Nigg3 CMUT3-5
KEGG pathway cmz00450
Organism: Chlamydia muridarum Nigg3 CMUT3-5 (Prokaryotes > Bacteria > Chlamydiota > Chlamydia)
Genes are placed on KEGG's reference pathway by orthology. The organism may not use every step.
Class: Metabolism > Metabolism of other amino acids

Reactions:
L-Selenocysteine => L-Alanine + Hydrogen selenide. L-Selenocysteine + Reduced acceptor <=> Hydrogen selenide + L-Alanine + Acceptor (R03599, EC 4.4.1.16). Catalysed by cysteine desulfurase / selenocysteine lyase: TAC_00325.
L-Selenomethionine => Selenomethionyl-tRNA(Met). ATP + L-Selenomethionine + tRNA(Met) <=> AMP + Diphosphate + Selenomethionyl-tRNA(Met) (R04773, EC 6.1.1.10). Catalysed by methionyl-tRNA synthetase: TAC_01570.
Selenite => Hydrogen selenide. Hydrogen selenide + 3 NADP+ + 3 H2O <=> Selenite + 3 NADPH + 5 H+ (R03596, EC 1.8.1.9). Catalysed by thioredoxin reductase (NADPH): TAC_01940.
Methylselenic acid => Methaneselenol. 2 NADPH + 2 H+ + Methylselenic acid <=> 2 NADP+ + 2 H2O + Methaneselenol (R09372, EC 1.8.1.9). Catalysed by thioredoxin reductase (NADPH): TAC_01940.
